BIFIDOSHUNT2 in an organism or community that the file does not name
Subsystem of SRR22360817_bin.11 (ParkinsonLab/Chicken_microbiome), a genome-scale metabolic model of an organism or community that the file does not name. It holds 16 reactions and 7 genes.
The model file names no subsystems; reactions are grouped by the subsystem or pathway that their identifiers have in BiGG, VMH, KEGG or MetaCyc, so a group may be only a fragment of its pathway.

1. 2-phospho-D-glycerate hydro-lyase (phosphoenolpyruvate-forming) (rxn00459_c0), EC 4.2.1.11
   2-Phospho-D-glycerate <=> H2O + Phosphoenolpyruvate  (cytosol)
   Genes: k141_82542_7884_6601

2. 2,3-bisphospho-D-glycerate 2-phosphohydrolase (rxn01104_c0), EC 5.4.2.11, 3.1.3.13
   H2O + DPG => 2 H+ + Phosphate + 3-Phosphoglycerate  (cytosol)
   Genes: k141_51867_1814_2500

3. ATP:3-phospho-D-glycerate 1-phosphotransferase (rxn01100_c0), EC 2.7.2.3
   ATP + 3-Phosphoglycerate <=> ADP + 1,3-Bisphospho-D-glycerate  (cytosol)
   Genes: k141_193617_11090_12271

4. D-Glyceraldehyde-3-phosphate:NAD+ oxidoreductase(phosphorylating) (rxn00781_c0), EC 1.2.1.12
   NAD + Phosphate + Glyceraldehyde3-phosphate <=> H+ + NADH + 1,3-Bisphospho-D-glycerate  (cytosol)
   Genes: k141_193617_9564_10550

5. 2-Phospho-D-glycerate 2,3-phosphomutase (rxn01106_c0), EC 5.4.2.12
   2-Phospho-D-glycerate <=> 3-Phosphoglycerate  (cytosol)
   Genes: k141_193617_14206_15684 or k141_51867_1814_2500

6. 3-Phospho-D-erythronate hydro-lyase (rxn02936_c0), EC 4.2.1.11
   3-Phospho-D-erythronate <=> H2O + Phosphoenol-4-deoxy-3-tetrulosonate  (cytosol)
   Genes: k141_82542_7884_6601

7. D-Fructose 6-phosphate:D-glyceraldehyde-3-phosphate glycolaldehyde transferase (rxn00785_c0), EC 2.2.1.1
   Glyceraldehyde3-phosphate + D-fructose-6-phosphate <=> D-Xylulose5-phosphate + D-Erythrose4-phosphate  (cytosol)
   Genes: k141_40582_2380_4335

8. D-Xylulose 5-phosphate D-glyceraldehyde-3-phosphate-lyase (adding phosphate; acetyl-phosphate-forming) (rxn01187_c0), EC 4.1.2.9
   Phosphate + D-Xylulose5-phosphate => H2O + Glyceraldehyde3-phosphate + Acetylphosphate  (cytosol)
   Genes: k141_136501_3017_5359

9. Sedoheptulose-7-phosphate:D-glyceraldehyde-3-phosphate glycolaldehyde transferase (rxn01200_c0), EC 2.2.1.1
   Glyceraldehyde3-phosphate + Sedoheptulose7-phosphate <=> ribose-5-phosphate + D-Xylulose5-phosphate  (cytosol)
   Genes: k141_40582_2380_4335

10. sedoheptulose-7-phosphate:D-glyceraldehyde-3-phosphate glycolaldehydetransferase (rxn04443_c0), EC 2.2.1.1
   ribose-5-phosphate + Aminofructose 6-phosphate <=> Sedoheptulose7-phosphate + Iminoerythrose 4-phosphate  (cytosol)
   Genes: k141_40582_2380_4335

11. D-Sedoheptulose-7-phosphate:thiamin diphosphate glycolaldehydetransferase (rxn04678_c0), EC 2.2.1.1
   Sedoheptulose7-phosphate + TPP <=> ribose-5-phosphate + 2-(1,2-Dihydroxyethyl)-TPP  (cytosol)
   Genes: k141_40582_2380_4335

12. D-xylulose-5-phosphate:thiamin diphosphate glycolaldehydetransferase (rxn04676_c0), EC 2.2.1.1
   D-Xylulose5-phosphate + TPP <=> Glyceraldehyde3-phosphate + 2-(1,2-Dihydroxyethyl)-TPP  (cytosol)
   Genes: k141_40582_2380_4335

13. Sedoheptulose-7-phosphate:D-glyceraldehyde-3-phosphate glycolaldehyde transferase (rxn15228_c0), EC 2.2.1.1
   Glyceraldehyde3-phosphate + Sedoheptulose7-phosphate <=> D-Xylulose5-phosphate + alpha-D-Ribose 5-phosphate  (cytosol)
   Genes: k141_40582_2380_4335

14. beta-D-Fructose 6-phosphate:D-glyceraldehyde-3-phosphate glycolaldehyde transferase (rxn15271_c0), EC 2.2.1.1
   Glyceraldehyde3-phosphate + 6-O-phosphonato-beta-D-fructofuranose <=> D-Xylulose5-phosphate + D-Erythrose4-phosphate  (cytosol)
   Genes: k141_40582_2380_4335

15. sedoheptulose-7-phosphate:D-glyceraldehyde-3-phosphate glycolaldehydetransferase (rxn15630_c0), EC 2.2.1.1
   Aminofructose 6-phosphate + alpha-D-Ribose 5-phosphate <=> Sedoheptulose7-phosphate + Iminoerythrose 4-phosphate  (cytosol)
   Genes: k141_40582_2380_4335

16. D-Sedoheptulose-7-phosphate:thiamin diphosphate glycolaldehydetransferase (rxn15640_c0), EC 2.2.1.1
   Sedoheptulose7-phosphate + TPP <=> 2-(1,2-Dihydroxyethyl)-TPP + alpha-D-Ribose 5-phosphate  (cytosol)
   Genes: k141_40582_2380_4335

Genes: k141_82542_7884_6601, k141_193617_9564_10550, k141_40582_2380_4335, k141_193617_11090_12271, k141_51867_1814_2500, k141_193617_14206_15684, k141_136501_3017_5359